# Cardiolipin Biosynthesis CL(8:0/11:0/11:0/a-17:0) (SMP0667493)

Organism: Rattus norvegicus
Category: Metabolite Pathway / Metabolic
Propagated by homology from SMP0226603

## Description
Cardiolipin (CL) is an important component of the inner mitochondrial membrane where it constitutes about 20% of the total lipid composition. It is essential for the optimal function of numerous enzymes that are involved in mitochondrial energy metabolism (Wikipedia). Cardiolipin biosynthesis occurs mainly in the mitochondria, but there also exists an alternative synthesis route for CDP-diacylglycerol that takes place in the endoplasmic reticulum. This second route may supplement this pathway. All membrane-localized enzymes are coloured dark green in the image. First, dihydroxyacetone phosphate (or glycerone phosphate) from glycolysis is used by the cytosolic enzyme glycerol-3-phosphate dehydrogenase [NAD(+)] to synthesize sn-glycerol 3-phosphate. Second, the mitochondrial outer membrane enzyme glycerol-3-phosphate acyltransferase esterifies an acyl-group to the sn-1 position of sn-glycerol 3-phosphate to form 1-acyl-sn-glycerol 3-phosphate (lysophosphatidic acid or LPA). Third, the enzyme 1-acyl-sn-glycerol-3-phosphate acyltransferase converts LPA into phosphatidic acid (PA or 1,2-diacyl-sn-glycerol 3-phosphate) by esterifying an acyl-group to the sn-2 position of the glycerol backbone. PA is then transferred to the inner mitochondrial membrane to continue cardiolipin synthesis. Fourth, magnesium-dependent phosphatidate cytidylyltransferase catalyzes the conversion of PA into CDP-diacylglycerol. Fifth, CDP-diacylglycerol--glycerol-3-phosphate 3-phosphatidyltransferase synthesizes phosphatidylglycerophosphate (PGP). Sixth, phosphatidylglycerophosphatase and protein-tyrosine phosphatase dephosphorylates PGP to form phosphatidylglycerol (PG). Last, cardiolipin synthase catalyzes the synthesis of cardiolipin by transferring a phosphatidyl group from a second CDP-diacylglycerol to PG. It requires a divalent metal cation cofactor.

## References
PMID 15057822, PMID 22673903, PMID 15489334, PMID 15632090